One subsystem of GCF_018458805.1 (pascalaldo/bigg_models_data), a genome-scale metabolic model of an organism or community that the file does not name: 8 reactions and 13 genes.
The model file names no subsystems; reactions are grouped by the subsystem or pathway that their identifiers have in BiGG, VMH, KEGG or MetaCyc, so a group may be only a fragment of its pathway.

- ATP + D-Galactose → ADP + D-Galactose 6-phosphate + H+ in the cytosol. A6PAG, encoded by CLOINNGCF_018458805_22710.
- ATP + Beta D-Galactose → ADP + D-Galactose 6-phosphate + H+ in the cytosol. A6PAG2, encoded by CLOINNGCF_018458805_22710.
- ATP + Beta-D-fructose → ADP + D-Fructose 6-phosphate + H+ in the cytosol. ABFPT2, no gene assigned.
- CTP + D-Fructose 6-phosphate → CDP + D-Fructose 1,6-bisphosphate + H+ in the cytosol. CD6P, encoded by CLOINNGCF_018458805_20710.
- D-Fructose 6-phosphate + ITP → D-Fructose 1,6-bisphosphate + H+ + IDP in the cytosol. ID6P, encoded by CLOINNGCF_018458805_20710.
- D-Fructose 6-phosphate + UTP → D-Fructose 1,6-bisphosphate + H+ + UDP in the cytosol. UTP:D-fructose-6-phosphate 1-phosphotransferase EC:2.7.1.11, encoded by CLOINNGCF_018458805_20710.
- D-Fructose 1-phosphate ⇌ Dihydroxyacetone phosphate + D-Glyceraldehyde in the cytosol. D Fructose 1 phosphate D glyceraldehyde 3 phosphate lyase (EC 4.1.2.13), encoded by CLOINNGCF_018458805_03790 or CLOINNGCF_018458805_11390 or CLOINNGCF_018458805_11655 or CLOINNGCF_018458805_16275 or CLOINNGCF_018458805_19175 or CLOINNGCF_018458805_19235 or CLOINNGCF_018458805_19570.
- Nicotinamide adenine dinucleotide + D-Sorbitol → D-Fructose + H+ + Nicotinamide adenine dinucleotide - reduced in the cytosol. D sorbitol dehydrogenase  D fructose producing (EC 1.1.1.14, 1.1.1.15), encoded by CLOINNGCF_018458805_11020 or CLOINNGCF_018458805_11305 or CLOINNGCF_018458805_11320 or CLOINNGCF_018458805_16145.

Genes: CLOINNGCF_018458805_22710, CLOINNGCF_018458805_20710, CLOINNGCF_018458805_03790, CLOINNGCF_018458805_11390, CLOINNGCF_018458805_11655, CLOINNGCF_018458805_16275, CLOINNGCF_018458805_19175, CLOINNGCF_018458805_19235, CLOINNGCF_018458805_19570, CLOINNGCF_018458805_11020, CLOINNGCF_018458805_11305, CLOINNGCF_018458805_11320, CLOINNGCF_018458805_16145

Subsystem: Fructose and mannose metabolism